Achromobacter xylosoxidans GCA_001275845.1 (cristalzucsd/Achromobacter_xylosoxidans): genome-scale metabolic model of Achromobacter xylosoxidans
File GCA_001275845.mat in the GitHub repository cristalzucsd/Achromobacter_xylosoxidans.

The model has 2119 reactions, 1767 metabolites and 1177 genes. Metabolites by compartment: cytoplasm 1009, periplasm 396, extracellular 362.
The model file names no subsystems; reactions are grouped by the subsystem or pathway that their identifiers have in BiGG, VMH, KEGG or MetaCyc, so a group may be only a fragment of its pathway.

Subsystems (reactions, genes):
- Exchange and demand reactions: 356, 0
- Transport, Inner Membrane: 260, 219
- Cofactor and Prosthetic Group Biosynthesis: 188, 156
- Alternate Carbon Metabolism: 169, 152
- Glycerophospholipid metabolism: 159, 31
- Nucleotide Salvage Pathway: 126, 59
- Cell Envelope Biosynthesis: 113, 66
- Transport, Outer Membrane Porin: 92, 38
- Inorganic Ion Transport and Metabolism: 78, 50
- Membrane Lipid Metabolism: 43, 42
- Transport: 40, 3
- Lipopolysaccharide Biosynthesis / Recycling: 38, 31
- Arginine and proline metabolism: 35, 32
- Murein Recycling: 32, 25
- Oxidative Phosphorylation: 31, 74
- Purine and Pyrimidine Biosynthesis: 27, 21
- Transport, Outer Membrane: 27, 13
- Tyrosine, Tryptophan, and Phenylalanine Metabolism: 22, 41
- Glycolysis / Gluconeogenesis: 19, 24
- Threonine and Lysine Metabolism: 19, 23
- Reactions with no subsystem: 19, 9
- Glycine and Serine Metabolism: 18, 31
- Methionine Metabolism: 17, 20
- Valine, leucine, and isoleucine metabolism: 16, 21
- Nitrogen metabolism: 16, 17
- Histidine metabolism: 14, 18
- Murein Biosynthesis: 14, 12
- Cysteine Metabolism: 13, 33
- Citric Acid Cycle: 11, 23
- Pentose phosphate pathway: 11, 11
- Pyruvate metabolism: 10, 12
- Alanine and Aspartate Metabolism: 9, 8
- Anaplerotic Reactions: 8, 10
- Folate Metabolism: 8, 18
- Metabolite Repair: 8, 2
- Methylglyoxal Metabolism: 6, 8
- Glutamate metabolism: 6, 12
- Intracellular demand: 6, 0
- Glyoxylate Metabolism: 5, 5
- Tyrosine metabolism: 4, 4
- Amino Acid Metabolism: 4, 0
- Valine, leucine and isoleucine degradation: 3, 7
- ROS Detoxification: 2, 4
- Alternate Carbon: 2, 1
- Biomass and maintenance functions: 2, 2
- Butanoate metabolism: 1, 2
- Nucleotides and nucleic acids: 1, 1
- Glycine, serine and threonine metabolism: 1, 1
- Alternate Carbon and Nitrogen source, Amines and Polyamines Metabolism: 1, 1
- Sulfite metabolism: 1, 2
- Other Amino Acid Metabolism: 1, 3
- Selenoamino acid metabolism: 1, 1
- Cofactor and Prosthetic Group Metabolism: 1, 7
- Iron uptake and metabolism: 1, 1
- Benzoate degradation: 1, 10
- Glutathione metabolism: 1, 1
- Terpenoid backbone biosynthesis: 1, 1
- Riboflavin metabolism: 1, 1

Biomass reaction E. coli biomass objective function (iML1515) - core - with 75.37 GAM estimate: 0.000714625 10-Formyltetrahydrofolate [cytoplasm] + 0.000714625 Pyridoxal 5'-phosphate [cytoplasm] + 0.000492846 Two disacharide linked murein units, tripeptide crosslinked tetrapeptide (A2pm->D-ala) (middle of chain) [periplasm] + 0.192098 L-Threonine [cytoplasm] + 0.000714625 Reduced glutathione [cytoplasm] + 0.000714625 Thiamine diphosphate [cytoplasm] + 0.000255337 Nickel [cytoplasm] + 0.000546247 Manganese [cytoplasm] + 2.24322e-05 Molybdopterin guanine dinucleotide [cytoplasm] + 0.000714625 Siroheme [cytoplasm] + 0.279582 L-Serine [cytoplasm] + 0.176177 CTP [cytoplasm] + 0.000894083 Acetyl-CoA [cytoplasm] + 0.237993 L-Arginine [cytoplasm] + 0.315858 L-Aspartate [cytoplasm] + 0.00109567 Two linked disacharide tripeptide murein units (uncrosslinked, middle of chain) [periplasm] + 0.000714625 5-Methyltetrahydrofolate [cytoplasm] + 0.00586762 Nicotinamide adenine dinucleotide [cytoplasm] + 0.00685773 Magnesium [cytoplasm] + 0.438244 L-Methionine [cytoplasm] + 0.010287 Ammonium [cytoplasm] + 0.000714625 Chorismate [cytoplasm] + 0.000269566 Zinc [cytoplasm] + 0.000714625 Ubiquinol-8 [cytoplasm] + 0.550902 L-Tyrosine [cytoplasm] + 0.0116256 L-Cysteine [cytoplasm] + 0.000714625 S-Adenosyl-L-methionine [cytoplasm] + 0.280834 L-Tryptophan [cytoplasm] + 0.111063 L-Lysine [cytoplasm] + 75.4606 ATP [cytoplasm] + 0.000714625 5,6,7,8-Tetrahydrofolate [cytoplasm] + 0.0197853 DTTP [cytoplasm] + 0.126409 Phosphatidylethanolamine (dihexadecanoyl, n-C16:0) [periplasm] + 0.0303372 Phosphatidylglycerol (dihexadecanoyl, n-C16:0) [periplasm] + 0.302691 Glycogen [cytoplasm] + 0.0417704 DCTP [cytoplasm] + 0.00842653 Cardiolipin (tetrahexadecanoyl, n-C16:0) [periplasm] + 0.000282021 Cardiolipin (tetraoctadec-11-enoyl, n-C18:1) [periplasm] + 0.00423127 Phosphatidylethanolamine (dioctadec-11-enoyl, n-C18:1) [periplasm] + 1.97629e-05 Co2+ [cytoplasm] + 0.0834495 UTP [cytoplasm] + 0.154303 Potassium [cytoplasm] + 0.00530832 Fe2+ [cytoplasm] + 0.0197611 DATP [cytoplasm] + 0.00143246 Nicotinamide adenine dinucleotide phosphate [cytoplasm] + 0.169985 L-Glutamate [cytoplasm] + 0.385286 L-Isoleucine [cytoplasm] + 0.000714625 Heme O [cytoplasm] + 0.00438347 Two linked disacharide tetrapeptide murein units (uncrosslinked, middle of chain) [periplasm] + 0.0839953 L-Glutamine [cytoplasm] + 0.00101551 Phosphatidylglycerol (dioctadec-11-enoyl, n-C18:1) [periplasm] + 0.00617235 Iron (Fe3+) [cytoplasm] + 2.24322e-05 Molybdopterin cytosine dinucleotide [cytoplasm] + 0.166992 L-Alanine [cytoplasm] + 0.537977 L-Phenylalanine [cytoplasm] + 0.000714625 5,10-Methylenetetrahydrofolate [cytoplasm] + 0.000560476 Copper [cytoplasm] + 0.000176253 Undecaprenyl diphosphate [cytoplasm] + 0.0152015 KDO(2)-lipid IV(A) [extracellular] + 70.457 H2O [cytoplasm] + 0.00411464 Calcium [cytoplasm] + 0.0813022 Glycine [cytoplasm] + 9.93425e-05 Malonyl CoA [cytoplasm] + 0.00443805 Two disacharide linked murein units, tetrapeptide corsslinked tetrapeptide (A2pm->D-ala) (middle of chain) [periplasm] + 0.00411464 Chloride [cytoplasm] + 0.00802618 Phosphatidylethanolamine (dihexadec-9enoyl, n-C16:1) [periplasm] + 0.00822014 L-Histidine [cytoplasm] + 2.05534e-05 [2Fe-2S] iron-sulfur cluster [cytoplasm] + 0.000714625 Riboflavin [cytoplasm] + 0.00192628 Phosphatidylglycerol (dihexadec-9-enoyl, n-C16:1) [periplasm] + 0.00342926 Sulfate [cytoplasm] + 0.106617 Putrescine [cytoplasm] + 0.17603 GTP [cytoplasm] + 6.4092e-06 Biotin [cytoplasm] + 0.000714625 Protoheme [cytoplasm] + 0.00107354 Nicotinamide adenine dinucleotide phosphate - reduced [cytoplasm] + 0.241178 L-Valine [cytoplasm] + 0.319096 L-Proline [cytoplasm] + 5.53361e-06 Molybdate [cytoplasm] + 0.000205534 [4Fe-4S] iron-sulfur cluster [cytoplasm] + 0.000144207 Nicotinamide adenine dinucleotide - reduced [cytoplasm] + 0.00184585 Coenzyme A [cytoplasm] + 0.192098 L-Asparagine [cytoplasm] + 0.315858 L-Leucine [cytoplasm] + 0.00054824 Three disacharide linked murein units (tetrapeptide crosslinked tetrapeptide (A2pm->D-ala) & tetrapeptide corsslinked tetrapeptide (A2pm->D-ala)) (middle of chain) [periplasm] + 0.0417354 DGTP [cytoplasm] + 0.000714625 Flavin adenine dinucleotide oxidized [cytoplasm] + 0.000314051 Succinyl-CoA [cytoplasm] + 0.000535079 Cardiolipin (tetrahexadec-9-enoyl, n-C16:1) [periplasm] => 75.3772 H+ [cytoplasm] + 75.3772 ADP [cytoplasm] + 75.3741 Phosphate [cytoplasm] + 0.642056 Diphosphate [cytoplasm]

Biomass reaction E. coli biomass objective function (iML1515) - WT - with 75.37 GAM estimate: 0.000223 10-Formyltetrahydrofolate [cytoplasm] + 0.000223 Pyridoxal 5'-phosphate [cytoplasm] + 0.000605 Two disacharide linked murein units, tripeptide crosslinked tetrapeptide (A2pm->D-ala) (middle of chain) [periplasm] + 0.246506 L-Threonine [cytoplasm] + 0.000223 Adenosylcobalamin [cytoplasm] + 0.000223 Reduced glutathione [cytoplasm] + 0.000223 Thiamine diphosphate [cytoplasm] + 0.000307 Nickel [cytoplasm] + 0.000658 Manganese [cytoplasm] + 7e-06 Molybdopterin guanine dinucleotide [cytoplasm] + 0.000223 Siroheme [cytoplasm] + 0.209684 L-Serine [cytoplasm] + 0.129799 CTP [cytoplasm] + 0.000279 Acetyl-CoA [cytoplasm] + 0.28742 L-Arginine [cytoplasm] + 0.234232 L-Aspartate [cytoplasm] + 0.001345 Two linked disacharide tripeptide murein units (uncrosslinked, middle of chain) [periplasm] + 0.000223 5-Methyltetrahydrofolate [cytoplasm] + 0.001787 Nicotinamide adenine dinucleotide [cytoplasm] + 0.008253 Magnesium [cytoplasm] + 0.149336 L-Methionine [cytoplasm] + 0.012379 Ammonium [cytoplasm] + 0.000223 Chorismate [cytoplasm] + 0.000324 Zinc [cytoplasm] + 0.000223 Ubiquinol-8 [cytoplasm] + 0.133993 L-Tyrosine [cytoplasm] + 0.088988 L-Cysteine [cytoplasm] + 0.000223 S-Adenosyl-L-methionine [cytoplasm] + 0.055234 L-Tryptophan [cytoplasm] + 0.333448 L-Lysine [cytoplasm] + 75.5522 ATP [cytoplasm] + 0.000223 5,6,7,8-Tetrahydrofolate [cytoplasm] + 0.024805 DTTP [cytoplasm] + 0.044164 Phosphatidylethanolamine (dihexadecanoyl, n-C16:0) [periplasm] + 0.010599 Phosphatidylglycerol (dihexadecanoyl, n-C16:0) [periplasm] + 0.154187 Glycogen [cytoplasm] + 0.025612 DCTP [cytoplasm] + 0.002944 Cardiolipin (tetrahexadecanoyl, n-C16:0) [periplasm] + 0.00118 Cardiolipin (tetraoctadec-11-enoyl, n-C18:1) [periplasm] + 0.008151 Core oligosaccharide lipid A [extracellular] + 0.017704 Phosphatidylethanolamine (dioctadec-11-enoyl, n-C18:1) [periplasm] + 2.4e-05 Co2+ [cytoplasm] + 0.140101 UTP [cytoplasm] + 0.18569 Potassium [cytoplasm] + 0.006388 Fe2+ [cytoplasm] + 0.024805 DATP [cytoplasm] + 0.000112 Nicotinamide adenine dinucleotide phosphate [cytoplasm] + 0.255712 L-Glutamate [cytoplasm] + 0.006744 Spermidine [cytoplasm] + 0.282306 L-Isoleucine [cytoplasm] + 0.000223 Heme O [cytoplasm] + 0.005381 Two linked disacharide tetrapeptide murein units (uncrosslinked, middle of chain) [periplasm] + 0.255712 L-Glutamine [cytoplasm] + 0.004249 Phosphatidylglycerol (dioctadec-11-enoyl, n-C18:1) [periplasm] + 0.007428 Iron (Fe3+) [cytoplasm] + 7e-06 Molybdopterin cytosine dinucleotide [cytoplasm] + 0.499149 L-Alanine [cytoplasm] + 0.180021 L-Phenylalanine [cytoplasm] + 0.000223 5,10-Methylenetetrahydrofolate [cytoplasm] + 0.000223 2-Demethylmenaquinol 8 [cytoplasm] + 0.000674 Copper [cytoplasm] + 3e-06 Lipoate (protein bound) [cytoplasm] + 5.5e-05 Undecaprenyl diphosphate [cytoplasm] + 70.0288 H2O [cytoplasm] + 0.004952 Calcium [cytoplasm] + 0.595297 Glycine [cytoplasm] + 3.1e-05 Malonyl CoA [cytoplasm] + 0.005448 Two disacharide linked murein units, tetrapeptide corsslinked tetrapeptide (A2pm->D-ala) (middle of chain) [periplasm] + 0.000223 Menaquinol 8 [cytoplasm] + 0.004952 Chloride [cytoplasm] + 0.03435 Phosphatidylethanolamine (dihexadec-9enoyl, n-C16:1) [periplasm] + 0.092056 L-Histidine [cytoplasm] + 2.5e-05 [2Fe-2S] iron-sulfur cluster [cytoplasm] + 0.000223 Riboflavin [cytoplasm] + 0.008244 Phosphatidylglycerol (dihexadec-9-enoyl, n-C16:1) [periplasm] + 0.004126 Sulfate [cytoplasm] + 0.03327 Putrescine [cytoplasm] + 0.209121 GTP [cytoplasm] + 2e-06 Biotin [cytoplasm] + 0.000223 Protoheme [cytoplasm] + 0.000335 Nicotinamide adenine dinucleotide phosphate - reduced [cytoplasm] + 0.411184 L-Valine [cytoplasm] + 0.214798 L-Proline [cytoplasm] + 7e-06 Molybdate [cytoplasm] + 0.000248 [4Fe-4S] iron-sulfur cluster [cytoplasm] + 4.5e-05 Nicotinamide adenine dinucleotide - reduced [cytoplasm] + 0.000168 Coenzyme A [cytoplasm] + 0.234232 L-Asparagine [cytoplasm] + 0.437778 L-Leucine [cytoplasm] + 0.000223 Enterochelin [cytoplasm] + 0.000673 Three disacharide linked murein units (tetrapeptide crosslinked tetrapeptide (A2pm->D-ala) & tetrapeptide corsslinked tetrapeptide (A2pm->D-ala)) (middle of chain) [periplasm] + 0.025612 DGTP [cytoplasm] + 0.000223 Flavin adenine dinucleotide oxidized [cytoplasm] + 9.8e-05 Succinyl-CoA [cytoplasm] + 0.00229 Cardiolipin (tetrahexadec-9-enoyl, n-C16:1) [periplasm] => 75.3772 H+ [cytoplasm] + 75.3772 ADP [cytoplasm] + 75.3732 Phosphate [cytoplasm] + 0.749831 Diphosphate [cytoplasm]